Biotin metabolism in Bacteroides stercoris
Subsystem of 46506.0 (lanl/friendlyNets), a genome-scale metabolic model of Bacteroides stercoris. It holds 7 reactions and 5 genes.
The model file names no subsystems; reactions are grouped by the subsystem or pathway that their identifiers have in BiGG, VMH, KEGG or MetaCyc, so a group may be only a fragment of its pathway.

reaction | equation | compartment | EC | gene rule | PMID
rxn00792_c0: Biotin:CoA ligase (AMP-forming) | BIOT + ATP => PPi + Biotinyl-5-AMP | cytosol | 6.2.1.11, 6.3.4.10, 6.3.4.11 | UBE42879.1 | -
rxn06864_c0: Biotinyl-5'-AMP:apo-[carboxylase] ligase (AMP-forming) | Biotinyl-5-AMP + Apo-[carboxylase] <=> Holo-[carboxylase] + AMP + H+ | cytosol | 6.3.4.10, 6.3.4.11, 6.3.4.15 | UBE42879.1 | -
rxn02297_c0: 6-Carboxyhexanoyl-CoA:L-alanine C-carboxyhexanoyltransferase (decarboxylating) | Pimeloyl-CoA + L-Alanine + H+ => CoA + CO2 + 8-Amino-7-oxononanoate | cytosol | 2.3.1.47 | UBE42004.1 | -
rxn02312_c0: S-Adenosyl-L-methionine:8-amino-7-oxononanoate aminotransferase | 8-Amino-7-oxononanoate + S-Adenosyl-L-methionine <=> 7-8-Diaminononanoate + S-Adenosyl-4-methylthio-2-oxobutanoate | cytosol | 2.6.1.62 | UBE42003.1 | -
rxn02277_c0: 7,8-Diaminononanoate:carbon-dioxide cyclo-ligase | ATP + CO2 + 7-8-Diaminononanoate => Dethiobiotin + ADP + Phosphate + 3 H+ | cytosol | 6.3.3.3 | UBE42007.1 | -
rxn16573_c0: pimelyl-[acyl-carrier protein] methyl ester hydrolase | O-[S-(6-methoxycarbonylhexanoyl)pantetheine-4'-phosphoryl]-L-serine(1-) residue + H2O <=> Methanol + 7-Hydroxy-7-oxoheptanoyl-[acyl-carrier protein] | cytosol | 3.1.1.85 | UBE42005.1 | -
rxn21864_c0: RXN-11484 | L-Alanine + H+ + 7-Hydroxy-7-oxoheptanoyl-[acyl-carrier protein] => CO2 + 8-Amino-7-oxononanoate + ACP | cytosol | 2.3.1.47 | UBE42004.1 | -

Genes: UBE42879.1, UBE42003.1, UBE42007.1, UBE42004.1, UBE42005.1